A KEGG organism pathway
Organism: Mycobacterium canettii CIPT 140070008 (Prokaryotes > Bacteria > Actinomycetota > Mycobacterium)
The steps and any description are KEGG's general ones. This genome's genes are matched to them by orthology.

## Reactions
Dolichyl phosphate D-mannose + [Protein]-L-serine <=> Dolichyl phosphate + G13027 (R07620, EC 2.4.1.109). Catalysed by dolichyl-phosphate-mannose-protein mannosyltransferase: BN43_30028.

This pathway is Other types of O-glycan biosynthesis - Mycobacterium canettii CIPT 140070008.
KEGG pathway mcv00514
Class: Metabolism > Glycan biosynthesis and metabolism
